Cardiolipin Biosynthesis CL(14:0/16:0/16:0/18:3(6Z,9Z,12Z)) (SMP0082800, PW083818)

Organism: Caenorhabditis elegans
Category: Metabolic

Summary:
Cardiolipin (CL) is an important component of the inner mitochondrial membrane where it constitutes about 20% of the total lipid composition. It is essential for the optimal function of numerous enzymes that are involved in mitochondrial energy metabolism (Wikipedia). Cardiolipin biosynthesis occurs mainly in the mitochondria, but there also exists an alternative synthesis route for CDP-diacylglycerol that takes place in the endoplasmic reticulum. This second route may supplement this pathway. All membrane-localized enzymes are coloured dark green in the image. First, dihydroxyacetone phosphate (or glycerone phosphate) from glycolysis is used by the cytosolic enzyme glycerol-3-phosphate dehydrogenase [NAD(+)] to synthesize sn-glycerol 3-phosphate. Second, the mitochondrial outer membrane enzyme glycerol-3-phosphate acyltransferase esterifies an acyl-group to the sn-1 position of sn-glycerol 3-phosphate to form 1-acyl-sn-glycerol 3-phosphate (lysophosphatidic acid or LPA). Third, the enzyme 1-acyl-sn-glycerol-3-phosphate acyltransferase converts LPA into phosphatidic acid (PA or 1,2-diacyl-sn-glycerol 3-phosphate) by esterifying an acyl-group to the sn-2 position of the glycerol backbone. PA is then transferred to the inner mitochondrial membrane to continue cardiolipin synthesis. Fourth, magnesium-dependent phosphatidate cytidylyltransferase catalyzes the conversion of PA into CDP-diacylglycerol. Fifth, CDP-diacylglycerol--glycerol-3-phosphate 3-phosphatidyltransferase synthesizes phosphatidylglycerophosphate (PGP). Sixth, phosphatidylglycerophosphatase and protein-tyrosine phosphatase dephosphorylates PGP to form phosphatidylglycerol (PG). Last, cardiolipin synthase catalyzes the synthesis of cardiolipin by transferring a phosphatidyl group from a second CDP-diacylglycerol to PG.

Reactions:
1. NADH + Dihydroxyacetone phosphate + Hydrogen Ion => NAD + Glycerol 3-phosphate; catalysed by Glycerol-3-phosphate dehydrogenase [NAD(+)], cytoplasmic (gpdh-2)
2. Tetradecanoyl-CoA + Glycerol 3-phosphate => Coenzyme A + LPA(14:0/0:0); catalysed by Probable glycerol-3-phosphate acyltransferase, mitochondrial (acl-6)
3. Palmityl-CoA + LPA(14:0/0:0) => Coenzyme A + PA(14:0/16:0); catalysed by Putative 1-acyl-sn-glycerol-3-phosphate acyltransferase acl-1 (acl-1)
4. Transport: PA(14:0/16:0) [Mitochondrial Outer Membrane] => PA(14:0/16:0) [Mitochondrial Inner Membrane]
5. Cytidine triphosphate + PA(14:0/16:0) => CDP-DG(14:0/16:0) + Pyrophosphate; catalysed by Phosphatidate cytidylyltransferase (cdgs-1); EC 2.7.7.41
6. CDP-DG(14:0/16:0) + Glycerol 3-phosphate => PGP(14:0/16:0) + Cytidine monophosphate; catalysed by CDP-diacylglycerol--glycerol-3-phosphate 3-phosphatidyltransferase (pgs-1); EC 2.7.8.5
7. PGP(14:0/16:0) + Water => PG(14:0/16:0) + Phosphate; catalysed by Uncharacterized protein (F13D11.3)
8. CDP-DG(16:0/18:3(6Z,9Z,12Z)) + PG(14:0/16:0) => Cytidine monophosphate + CL(14:0/16:0/16:0/18:3(6Z,9Z,12Z)); catalysed by Probable cardiolipin synthase (CMP-forming) (crls-1)

Linked pathways:
Glycolysis via Dihydroxyacetone phosphate

Proteins:
Probable glycerol-3-phosphate dehydrogenase 2 (gpdh-2, P34517); Probable cardiolipin synthase (CMP-forming) (crls-1, O01916); Uncharacterized protein (F13D11.3, Q19388); CDP-diacylglycerol--glycerol-3-phosphate 3-phosphatidyltransferase (pgs-1, Q9BL79); Phosphatidate cytidylyltransferase (cdgs-1, P53439); Putative 1-acyl-sn-glycerol-3-phosphate acyltransferase acl-1 (acl-1, Q93841); Probable glycerol-3-phosphate acyltransferase, mitochondrial (acl-6, Q22949)

Metabolites:
CDP-DG(14:0/16:0); CDP-DG(16:0/18:3(6Z,9Z,12Z)); CL(14:0/16:0/16:0/18:3(6Z,9Z,12Z)); Coenzyme A; Cytidine monophosphate; Cytidine triphosphate; Dihydroxyacetone phosphate; Glycerol 3-phosphate; Hydrogen Ion; LPA(14:0/0:0); NAD; NADH; PA(14:0/16:0); PG(14:0/16:0); PGP(14:0/16:0); Palmityl-CoA; Phosphate; Pyrophosphate; Tetradecanoyl-CoA; Water

References:
PMID 22409430, PMID 28978773, PMID 26121959